One subsystem of Gut microbiome atlas model msp_0074, a genome-scale metabolic model of Roseburia sp. CAG:100 / Lachnospiraceae bacterium CIM:MAG 54 (metagenomic species pangenome msp_0074): 12 reactions.
The model file names no subsystems; reactions are grouped by the subsystem or pathway that their identifiers have in BiGG, VMH, KEGG or MetaCyc, so a group may be only a fragment of its pathway.

1. (2S,3R)-3-Hydroxybutane-1,2,3-tricarboxylate pyruvate-lyase, EC 4.1.3.30
   Methylisocitrate -> Pyruvate + Succinate  (cytosol)

2. Malonyl-CoA:pyruvate carboxyltransferase, EC 2.1.3.1
   Pyruvate + Malonyl-CoA <-> Acetyl-CoA + Oxaloacetate  (cytosol)

3. Propinol adenylate:CoA ligase (AMP-forming), EC 6.2.1.1, 6.2.1.17
   CoA + Propionyladenylate -> AMP + Propionyl-CoA  (cytosol)

4. acetyl-CoA:phosphate acetyltransferase, EC 2.3.1.8
   Phosphate + H+ + Propionyl-CoA <-> CoA + Propionyl phosphate  (cytosol)

5. ATP:acetate phosphotransferase, EC 2.7.2.1, 2.7.2.15
   ADP + Propionyl phosphate -> ATP + H+ + Propionate  (cytosol)

6. 2-oxobutanoate:ferredoxin 2-oxidoreductase (CoA-propanoylating), EC 1.2.7.1, 1.2.7.2
   CoA + 2-Oxobutyrate + 2 Oxidizedferredoxin <-> CO2 + 2 H+ + Propionyl-CoA + 2 Reducedferredoxin  (cytosol)

7. 2-Hydroxybutyrate:NAD+ oxidoreductase, EC 1.1.1.27
   NADH + H+ + 2-Oxobutyrate -> NAD + 2-Hydroxybutyrate  (cytosol)

8. Glycerone-phosphate phospho-lyase, EC 4.2.3.3
   Glycerone-phosphate -> Phosphate + H+ + 2-Oxopropanal  (cytosol)

9. aldose reductase (methylglyoxal), EC 1.1.1.-
   NADPH + H+ + 2-Oxopropanal -> NADP + Acetol  (cytosol)

10. Propanoate:CoA ligase (AMP-forming), EC 6.2.1.1, 6.2.1.17
   PPi + Propionyladenylate -> ATP + H+ + Propionate  (cytosol)

11. Propane-1,2-diol:NAD+ oxidoreductase, EC 1.1.1.77
   NADH + H+ + L-Lactaldehyde -> NAD + 1,2-Propanediol  (cytosol)

12. Acetyl-CoA:formate C-acetyltransferase, EC 2.3.1.54
   CoA + 2-Oxobutyrate -> Formate + Propionyl-CoA  (cytosol)

Subsystem: Propanoate metabolism